A KEGG organism pathway
Organism: Azoarcus olearius DQS-4 (Prokaryotes > Bacteria > Betaproteobacteria > Azoarcus) (part 9 of 9)
Derived from the reference map by orthology, which does not show that the pathway is active here.

## Further reactions
Deoxycytidine <=> dCMP. dCMP + H2O <=> Deoxycytidine + Orthophosphate (R01664, EC 3.1.3.5). Catalysed by 5'-nucleotidase: dqs_1606; 5'/3'-nucleotidase: dqs_1197.
(R)-S-Lactoylglutathione <=> (R)-Lactate. (R)-S-Lactoylglutathione + H2O <=> Glutathione + (R)-Lactate (R01736, EC 3.1.2.6). Catalysed by hydroxyacylglutathione hydrolase: dqs_1323, dqs_2183, dqs_3975.
O-Acetyl-L-homoserine <=> L-Homoserine. Acetyl-CoA + L-Homoserine <=> CoA + O-Acetyl-L-homoserine (R01776, EC 2.3.1.31). Catalysed by homoserine O-acetyltransferase/O-succinyltransferase: dqs_4114.
O-Acetyl-L-homoserine <=> L-Homocysteine. O-Acetyl-L-homoserine + Thiosulfate + Thioredoxin + H+ <=> L-Homocysteine + Sulfite + Thioredoxin disulfide + Acetate (R02026). Catalysed by O-acetylhomoserine (thiol)-lyase: dqs_0483, dqs_1546, dqs_2326.
Imidazole-4-acetaldehyde <=> Imidazole-4-acetate. Imidazole-4-acetaldehyde + NAD+ + H2O <=> Imidazole-4-acetate + NADH + H+ (R04065, EC 1.2.1.3). Catalysed by aldehyde dehydrogenase (NAD+): dqs_0229, dqs_2991.
N-Methylhistamine <=> Methylimidazole acetaldehyde. N-Methylhistamine + H2O + Oxygen <=> Methylimidazole acetaldehyde + Ammonia + Hydrogen peroxide (R04674, EC 1.4.3.4). Catalysed by monoamine oxidase: dqs_2919.
Arachidonate <=> Phosphatidylcholine. Phosphatidylcholine + H2O <=> 1-Acyl-sn-glycero-3-phosphocholine + Arachidonate (R01317, EC 3.1.1.4). Catalysed by phospholipase A1/A2: dqs_3347.
Nicotinamide-beta-riboside <=> Nicotinamide D-ribonucleotide. Nicotinamide D-ribonucleotide + H2O <=> Nicotinamide-beta-riboside + Orthophosphate (R02323, EC 3.1.3.5). Catalysed by 5'-nucleotidase: dqs_1606; 5'/3'-nucleotidase: dqs_1197.
Nicotinamide D-ribonucleotide <=> NAD+. ATP + Nicotinamide D-ribonucleotide <=> Diphosphate + NAD+ (R00137, EC 2.7.7.18). Catalysed by nicotinate-nucleotide adenylyltransferase: dqs_3750.
Nicotinamide D-ribonucleotide <=> Nicotinate D-ribonucleotide. Nicotinamide D-ribonucleotide + H2O <=> Nicotinate D-ribonucleotide + Ammonia (R02322, EC 3.5.1.42). Catalysed by nicotinamide-nucleotide amidase: dqs_0518, dqs_1973.
Deoxyuridine <=> dUMP. dUMP + H2O <=> Deoxyuridine + Orthophosphate (R02102, EC 3.1.3.5). Catalysed by 5'-nucleotidase: dqs_1606; 5'/3'-nucleotidase: dqs_1197.
(R)-S-Lactoylglutathione <=> Methylglyoxal. (R)-S-Lactoylglutathione <=> Glutathione + Methylglyoxal (R02530, EC 4.4.1.5). Catalysed by lactoylglutathione lyase: dqs_0762, dqs_1341, dqs_3365.
beta-D-Fructose 6-phosphate <=> alpha-D-Glucose 6-phosphate. alpha-D-Glucose 6-phosphate <=> beta-D-Fructose 6-phosphate (R02740, EC 5.3.1.9). Catalysed by glucose-6-phosphate isomerase: dqs_1642.
3-Oxoacyl-[acyl-carrier protein] <=> (3R)-3-Hydroxyacyl-[acyl-carrier protein]. (3R)-3-Hydroxyacyl-[acyl-carrier protein] + NADP+ <=> 3-Oxoacyl-[acyl-carrier protein] + NADPH + H+ (R02767, EC 1.1.1.100). Catalysed by 3-oxoacyl-[acyl-carrier protein] reductase: dqs_1750, dqs_4058.
(3R)-3-Hydroxyacyl-[acyl-carrier protein] <=> trans-2,3-Dehydroacyl-[acyl-carrier protein]. (3R)-3-Hydroxyacyl-[acyl-carrier protein] <=> trans-2,3-Dehydroacyl-[acyl-carrier protein] + H2O (R10208, EC 4.2.1.59). Catalysed by 3-hydroxyacyl-[acyl-carrier-protein] dehydratase: dqs_0272, dqs_2053.
UDP-N-acetylmuramoyl-L-alanine <=> UDP-N-acetylmuramoyl-L-alanyl-D-glutamate. ATP + UDP-N-acetylmuramoyl-L-alanine + D-Glutamate <=> ADP + Orthophosphate + UDP-N-acetylmuramoyl-L-alanyl-D-glutamate (R02783, EC 6.3.2.9). Catalysed by UDP-N-acetylmuramoylalanine--D-glutamate ligase: dqs_0953.
UDP-N-acetylmuramoyl-L-alanyl-gamma-D-glutamyl-L-lysine <=> UDPMurNAc(oyl-L-Ala-D-gamma-Glu-L-Lys-D-Ala-D-Ala). ATP + UDP-N-acetylmuramoyl-L-alanyl-gamma-D-glutamyl-L-lysine + D-Alanyl-D-alanine <=> ADP + Orthophosphate + UDPMurNAc(oyl-L-Ala-D-gamma-Glu-L-Lys-D-Ala-D-Ala) (R04573, EC 6.3.2.10). Catalysed by UDP-N-acetylmuramoyl-tripeptide--D-alanyl-D-alanine ligase: dqs_0951.
UDPMurNAc(oyl-L-Ala-D-gamma-Glu-L-Lys-D-Ala-D-Ala) <=> MurAc(oyl-L-Ala-D-gamma-Glu-L-Lys-D-Ala-D-Ala)-diphospho-undecaprenol. UDPMurNAc(oyl-L-Ala-D-gamma-Glu-L-Lys-D-Ala-D-Ala) + di-trans,poly-cis-Undecaprenyl phosphate <=> UMP + MurAc(oyl-L-Ala-D-gamma-Glu-L-Lys-D-Ala-D-Ala)-diphospho-undecaprenol (R05629, EC 2.7.8.13). Catalysed by phospho-N-acetylmuramoyl-pentapeptide-transferase: dqs_0952.
MurAc(oyl-L-Ala-D-gamma-Glu-L-Lys-D-Ala-D-Ala)-diphospho-undecaprenol <=> Undecaprenyl-diphospho-N-acetylmuramoyl-(N-acetylglucosamine)-L-alanyl-gamma-D-glutamyl-L-lysyl-D-alanyl-D-alanine. MurAc(oyl-L-Ala-D-gamma-Glu-L-Lys-D-Ala-D-Ala)-diphospho-undecaprenol + UDP-N-acetyl-alpha-D-glucosamine <=> Undecaprenyl-diphospho-N-acetylmuramoyl-(N-acetylglucosamine)-L-alanyl-gamma-D-glutamyl-L-lysyl-D-alanyl-D-alanine + UDP (R05662, EC 2.4.1.227). Catalysed by UDP-N-acetylglucosamine--N-acetylmuramyl-(pentapeptide) pyrophosphoryl-undecaprenol N-acetylglucosamine transferase: dqs_0955.
XTP <=> Xanthosine 5'-phosphate. XTP + H2O <=> Xanthosine 5'-phosphate + Diphosphate (R02720, EC 3.6.1.66). Catalysed by XTP/dITP diphosphohydrolase: dqs_4107.
5-Hydroxyindoleacetaldehyde <=> Serotonin. Serotonin + H2O + Oxygen <=> 5-Hydroxyindoleacetaldehyde + Ammonia + Hydrogen peroxide (R02908, EC 1.4.3.4). Catalysed by monoamine oxidase: dqs_2919.
Pantetheine <=> Pantetheine 4'-phosphate. ATP + Pantetheine <=> ADP + Pantetheine 4'-phosphate (R02971, EC 2.7.1.33). Catalysed by type III pantothenate kinase: dqs_0807.
UDP-N-acetylmuramoyl-L-alanine <=> UDP-N-acetylmuramate. ATP + UDP-N-acetylmuramate + L-Alanine <=> ADP + Orthophosphate + UDP-N-acetylmuramoyl-L-alanine (R03193, EC 6.3.2.8). Catalysed by UDP-N-acetylmuramate--alanine ligase: dqs_0956.
4-Trimethylammoniobutanal <=> 4-Trimethylammoniobutanoate. 4-Trimethylammoniobutanal + NAD+ + H2O <=> 4-Trimethylammoniobutanoate + NADH + H+ (R03283, EC 1.2.1.3). Catalysed by aldehyde dehydrogenase (NAD+): dqs_0229, dqs_2991.
3-(2,3-Dihydroxyphenyl)propanoate <=> 2-Hydroxy-6-oxonona-2,4-diene-1,9-dioate. 3-(2,3-Dihydroxyphenyl)propanoate + Oxygen <=> 2-Hydroxy-6-oxonona-2,4-diene-1,9-dioate (R04376, EC 1.13.11.16). Catalysed by 2,3-dihydroxyphenylpropionate 1,2-dioxygenase: dqs_2130.
2-Carboxy-2,5-dihydro-5-oxofuran-2-acetate <=> 2-Oxo-2,3-dihydrofuran-5-acetate. 2-Carboxy-2,5-dihydro-5-oxofuran-2-acetate <=> 2-Oxo-2,3-dihydrofuran-5-acetate + CO2 (R03470, EC 4.1.1.44). Catalysed by 4-carboxymuconolactone decarboxylase: dqs_4101.
3'-AMP <=> Adenosine. 3'-AMP + H2O <=> Adenosine + Orthophosphate (R01562, EC 3.1.3.6). Catalysed by 5'/3'-nucleotidase: dqs_1197.
3'-UMP <=> Uridine. 3'-UMP + H2O <=> Uridine + Orthophosphate (R01877, EC 3.1.3.6). Catalysed by 5'/3'-nucleotidase: dqs_1197.
Cyanate <=> Carbamate. Cyanate + H+ + HCO3- <=> CO2 + Carbamate (R03546, EC 4.2.1.104). Catalysed by cyanate lyase: dqs_2628.
Carbamate <=> Carbamoyl phosphate. ATP + Carbamate <=> ADP + Carbamoyl phosphate (R01395, EC 6.3.5.5). Catalysed by carbamoyl-phosphate synthase large subunit: dqs_1505; carbamoyl-phosphate synthase small subunit: dqs_1504.
L-Selenocysteine <=> L-Alanine + Hydrogen selenide. L-Selenocysteine + Reduced acceptor <=> Hydrogen selenide + L-Alanine + Acceptor (R03599, EC 4.4.1.16). Catalysed by cysteine desulfurase / selenocysteine lyase: dqs_0381.
Hydrogen selenide <=> Selenophosphoric acid. ATP + Hydrogen selenide + H2O <=> AMP + Selenophosphoric acid + Orthophosphate (R03595, EC 2.7.9.3). Catalysed by selenide, water dikinase: dqs_1815.
Linoleate <=> Phosphatidylcholine. Phosphatidylcholine + H2O <=> 1-Acyl-sn-glycero-3-phosphocholine + Linoleate (R07064, EC 3.1.1.4). Catalysed by phospholipase A1/A2: dqs_3347.
Glutaminyl-tRNA <=> L-Glutamine. ATP + L-Glutamine + tRNA(Gln) <=> AMP + Diphosphate + Glutaminyl-tRNA (R03652, EC 6.1.1.18). Catalysed by glutaminyl-tRNA synthetase: dqs_0907.
Aminoacetone <=> Methylglyoxal. Aminoacetone + H2O + Oxygen <=> Methylglyoxal + Ammonia + Hydrogen peroxide (R02529, EC 1.4.3.4). Catalysed by monoamine oxidase: dqs_2919.
Phylloquinone <=> Phylloquinol. Phylloquinone + NADH + H+ <=> Phylloquinol + NAD+ (R03816, EC 1.6.5.2). Catalysed by NAD(P)H dehydrogenase (quinone): dqs_1600, dqs_1706; NAD(P)H dehydrogenase (quinone): dqs_3103, dqs_3296, dqs_3659.
Glutaminyl-tRNA <=> L-Glutamyl-tRNA(Gln). Glutaminyl-tRNA + L-Glutamate + Orthophosphate + ADP <=> L-Glutamyl-tRNA(Gln) + L-Glutamine + ATP + H2O (R03905, EC 6.3.5.7). Catalysed by aspartyl-tRNA(Asn)/glutamyl-tRNA(Gln) amidotransferase subunit A: dqs_0181; aspartyl-tRNA(Asn)/glutamyl-tRNA(Gln) amidotransferase subunit B: dqs_0179; aspartyl-tRNA(Asn)/glutamyl-tRNA(Gln) amidotransferase subunit C: dqs_0182.
3'-CMP <=> Cytidine. 3'-CMP + H2O <=> Cytidine + Orthophosphate (R02370, EC 3.1.3.6). Catalysed by 5'/3'-nucleotidase: dqs_1197.
3-Hydroxyisovaleryl-CoA <=> 3-Methylcrotonyl-CoA. 3-Hydroxyisovaleryl-CoA <=> 3-Methylcrotonyl-CoA + H2O (R04137, EC 4.2.1.17). Catalysed by enoyl-CoA hydratase: dqs_0860, dqs_2082; 3-hydroxyacyl-CoA dehydrogenase / enoyl-CoA hydratase / 3-hydroxybutyryl-CoA epimerase: dqs_0476.
(2S,3S)-3-Hydroxy-2-methylbutanoyl-CoA <=> 2-Methylacetoacetyl-CoA. (2S,3S)-3-Hydroxy-2-methylbutanoyl-CoA + NAD+ <=> 2-Methylacetoacetyl-CoA + NADH + H+ (R04203, EC 1.1.1.35). Catalysed by 3-hydroxyacyl-CoA dehydrogenase / enoyl-CoA hydratase / 3-hydroxybutyryl-CoA epimerase: dqs_0476.
(2S,3S)-3-Hydroxy-2-methylbutanoyl-CoA <=> 2-Methylbut-2-enoyl-CoA. (2S,3S)-3-Hydroxy-2-methylbutanoyl-CoA <=> 2-Methylbut-2-enoyl-CoA + H2O (R04204, EC 4.2.1.17). Catalysed by enoyl-CoA hydratase: dqs_0860, dqs_2082; 3-hydroxyacyl-CoA dehydrogenase / enoyl-CoA hydratase / 3-hydroxybutyryl-CoA epimerase: dqs_0476.
2-Methylbut-2-enoyl-CoA <=> (S)-2-Methylbutanoyl-CoA. (S)-2-Methylbutanoyl-CoA + Acceptor <=> 2-Methylbut-2-enoyl-CoA + Reduced acceptor (R03172, EC 1.3.8.1, 1.3.8.7). Catalysed by butyryl-CoA dehydrogenase: dqs_0405; acyl-CoA dehydrogenase: dqs_2086.
2-Hydroxy-2-hydropyrone-4,6-dicarboxylate <=> 2-Pyrone-4,6-dicarboxylate. 2-Hydroxy-2-hydropyrone-4,6-dicarboxylate + NAD+ <=> 2-Pyrone-4,6-dicarboxylate + NADH + H+ (R04278, EC 1.1.1.312). Catalysed by 2-hydroxy-4-carboxymuconate semialdehyde hemiacetal dehydrogenase: dqs_2693.
2-Pyrone-4,6-dicarboxylate <=> (1E)-4-Oxobut-1-ene-1,2,4-tricarboxylate. 2-Pyrone-4,6-dicarboxylate + H2O <=> (1E)-4-Oxobut-1-ene-1,2,4-tricarboxylate (R04277, EC 3.1.1.57). Catalysed by 2-pyrone-4,6-dicarboxylate lactonase: dqs_2696.
(1E)-4-Oxobut-1-ene-1,2,4-tricarboxylate <=> (1E,3E)-4-Hydroxybuta-1,3-diene-1,2,4-tricarboxylate (R07839, EC 5.3.2.8). Catalysed by 4-oxalomesaconate tautomerase: dqs_2701.
2-Hydroxy-2-hydropyrone-4,6-dicarboxylate <=> 2-Pyrone-4,6-dicarboxylate. 2-Hydroxy-2-hydropyrone-4,6-dicarboxylate + NADP+ <=> 2-Pyrone-4,6-dicarboxylate + NADPH + H+ (R04279, EC 1.1.1.312). Catalysed by 2-hydroxy-4-carboxymuconate semialdehyde hemiacetal dehydrogenase: dqs_2693.
O-1-Alk-1-enyl-2-acyl-sn-glycero-3-phosphoethanolamine <=> 2-Acyl-1-(1-alkenyl)-sn-glycero-3-phosphate. O-1-Alk-1-enyl-2-acyl-sn-glycero-3-phosphoethanolamine + H2O <=> 2-Acyl-1-(1-alkenyl)-sn-glycero-3-phosphate + Ethanolamine (R07385, EC 3.1.4.4). Catalysed by phospholipase D1/2: dqs_1932.
4-Carboxy-4-hydroxy-2-oxoadipate <=> (1E)-4-Oxobut-1-ene-1,2,4-tricarboxylate. 4-Carboxy-4-hydroxy-2-oxoadipate <=> (1E)-4-Oxobut-1-ene-1,2,4-tricarboxylate + H2O (R04478, EC 4.2.1.83). Catalysed by 4-oxalmesaconate hydratase: dqs_2699.
3-(3-Hydroxyphenyl)propanoic acid <=> 3-(2,3-Dihydroxyphenyl)propanoate. 3-(3-Hydroxyphenyl)propanoic acid + Oxygen + NADH + H+ <=> 3-(2,3-Dihydroxyphenyl)propanoate + H2O + NAD+ (R06786, EC 1.14.13.127). Catalysed by 3-(3-hydroxy-phenyl)propionate hydroxylase: dqs_3826.
Phenylpropanoate <=> cis-3-(Carboxy-ethyl)-3,5-cyclo-hexadiene-1,2-diol. Phenylpropanoate + Oxygen + NADH + H+ <=> cis-3-(Carboxy-ethyl)-3,5-cyclo-hexadiene-1,2-diol + NAD+ (R06782, EC 1.14.12.19). Catalysed by 3-phenylpropionate/trans-cinnamate dioxygenase ferredoxin reductase component: dqs_2686.
5-Hydroxyindoleacetaldehyde <=> 5-Hydroxyindoleacetate. 5-Hydroxyindoleacetaldehyde + NAD+ + H2O <=> 5-Hydroxyindoleacetate + H+ + NADH (R04903, EC 1.2.1.3). Catalysed by aldehyde dehydrogenase (NAD+): dqs_0229, dqs_2991.
5-Hydroxykynurenamine <=> 4,6-Dihydroxyquinoline. 5-Hydroxykynurenamine + H2O + Oxygen <=> 4,6-Dihydroxyquinoline + Ammonia + Hydrogen peroxide + H2O (R04908, EC 1.4.3.4). Catalysed by monoamine oxidase: dqs_2919.
L-Selenocystathionine <=> Selenohomocysteine. L-Selenocystathionine + H2O <=> Selenohomocysteine + Ammonia + Pyruvate (R04941, EC 4.4.1.13). Catalysed by cysteine-S-conjugate beta-lyase: dqs_3519.
Selenohomocysteine <=> L-Selenomethionine. Selenohomocysteine + 5-Methyltetrahydropteroyltri-L-glutamate <=> L-Selenomethionine + Tetrahydropteroyltri-L-glutamate (R09365, EC 2.1.1.13). Catalysed by 5-methyltetrahydrofolate--homocysteine methyltransferase: dqs_3877.
L-Selenomethionine <=> Selenomethionyl-tRNA(Met). ATP + L-Selenomethionine + tRNA(Met) <=> AMP + Diphosphate + Selenomethionyl-tRNA(Met) (R04773, EC 6.1.1.10). Catalysed by methionyl-tRNA synthetase: dqs_3340.
Guanosine 3'-phosphate <=> Guanosine. Guanosine 3'-phosphate + H2O <=> Guanosine + Orthophosphate (R02148, EC 3.1.3.6). Catalysed by 5'/3'-nucleotidase: dqs_1197.
Ethanol <=> Acetaldehyde. Ethanol + 2 Ferricytochrome c <=> 2 Ferrocytochrome c + Acetaldehyde + 2 H+ (R05198, EC 1.1.2.8). Catalysed by alcohol dehydrogenase (cytochrome c): dqs_3110, dqs_4009.
trans-3-Chloroacrylic acid <=> trans-3-Chloroallyl aldehyde. trans-3-Chloroallyl aldehyde + H2O <=> trans-3-Chloroacrylic acid + 2 H+ (R05237, EC 1.2.1.3). Catalysed by aldehyde dehydrogenase (NAD+): dqs_0229, dqs_2991.
trans-3-Chloroallyl aldehyde <=> trans-3-Chloro-2-propene-1-ol. trans-3-Chloro-2-propene-1-ol + NAD+ <=> trans-3-Chloroallyl aldehyde + NADH + H+ (R05233, EC 1.1.1.1). Catalysed by S-(hydroxymethyl)glutathione dehydrogenase / alcohol dehydrogenase: dqs_3766; alcohol dehydrogenase, propanol-preferring: dqs_0121.
cis-3-Chloroacrylic acid <=> cis-3-Chloroallyl aldehyde. cis-3-Chloroallyl aldehyde + H2O <=> cis-3-Chloroacrylic acid + 2 H+ (R05238, EC 1.2.1.3). Catalysed by aldehyde dehydrogenase (NAD+): dqs_0229, dqs_2991.
cis-3-Chloroallyl aldehyde <=> cis-3-Chloro-2-propene-1-ol. cis-3-Chloro-2-propene-1-ol + NAD+ <=> cis-3-Chloroallyl aldehyde + NADH + H+ (R05234, EC 1.1.1.1). Catalysed by S-(hydroxymethyl)glutathione dehydrogenase / alcohol dehydrogenase: dqs_3766; alcohol dehydrogenase, propanol-preferring: dqs_0121.
Chloroacetic acid <=> Chloroacetaldehyde. Chloroacetaldehyde + NAD+ + H2O <=> Chloroacetic acid + NADH + H+ (R05286, EC 1.2.1.3). Catalysed by aldehyde dehydrogenase (NAD+): dqs_0229, dqs_2991.
Chloroacetaldehyde <=> 2-Chloroethanol. 2-Chloroethanol + 2 Ferricytochrome c <=> Chloroacetaldehyde + 2 Ferrocytochrome c + 2 H+ (R05285, EC 1.1.2.8). Catalysed by alcohol dehydrogenase (cytochrome c): dqs_3110, dqs_4009.
Chloroacetic acid <=> Glycolate. Chloroacetic acid + H2O <=> Glycolate + Hydrochloric acid (R05287, EC 3.8.1.2, 3.8.1.3). Catalysed by 2-haloacid dehalogenase: dqs_0230; haloacetate dehalogenase: dqs_0056.
Fluorene <=> Fluoren-9-ol. Fluorene + Oxygen + NADH + H+ <=> Fluoren-9-ol + NAD+ + H2O (R05422, EC 1.14.12.12, 1.14.12.-). Catalysed by naphthalene 1,2-dioxygenase ferredoxin component: dqs_2671; naphthalene 1,2-dioxygenase ferredoxin reductase component: dqs_2674.
cis-2-Chloro-4-carboxymethylenebut-2-en-1,4-olide <=> 2-Chloromaleylacetate. cis-2-Chloro-4-carboxymethylenebut-2-en-1,4-olide + H2O <=> 2-Chloromaleylacetate (R05511, EC 3.1.1.45). Catalysed by carboxymethylenebutenolidase: dqs_2470, dqs_2793.
4-Chlorocatechol <=> 5-Chloro-2-hydroxymuconic semialdehyde. 4-Chlorocatechol + Oxygen <=> 5-Chloro-2-hydroxymuconic semialdehyde (R05406, EC 1.13.11.2). Catalysed by catechol 2,3-dioxygenase: dqs_1994, dqs_2011, dqs_2582.
Biuret <=> Urea-1-carboxylate. Biuret + H2O <=> Urea-1-carboxylate + Ammonia (R05563, EC 3.5.1.84). Catalysed by biuret amidohydrolase: dqs_1232.
Cobalt-precorrin 3 <=> Cobalt-precorrin 4. Cobalt-precorrin 3 + S-Adenosyl-L-methionine <=> Cobalt-precorrin 4 + S-Adenosyl-L-homocysteine (R05809, EC 2.1.1.131). Catalysed by precorrin-3B C17-methyltransferase / cobalt-factor III methyltransferase: dqs_3680.
(R,R)-Tartaric acid <=> 2-Hydroxy-3-oxosuccinate. (R,R)-Tartaric acid + NAD+ <=> 2-Hydroxy-3-oxosuccinate + NADH + H+ (R06180, EC 1.1.1.93). Catalysed by tartrate dehydrogenase/decarboxylase / D-malate dehydrogenase: dqs_4004.
1-(1-Alkenyl)-sn-glycero-3-phosphoethanolamine <=> O-1-Alk-1-enyl-2-acyl-sn-glycero-3-phosphoethanolamine. O-1-Alk-1-enyl-2-acyl-sn-glycero-3-phosphoethanolamine + H2O <=> 1-(1-Alkenyl)-sn-glycero-3-phosphoethanolamine + Carboxylate (R07379, EC 3.1.1.4). Catalysed by phospholipase A1/A2: dqs_3347.
Anthracene <=> Anthracene-cis-1,2-dihydrodiol. Anthracene + Oxygen + NADH + H+ <=> Anthracene-cis-1,2-dihydrodiol + NAD+ (R07704, EC 1.14.12.12). Catalysed by naphthalene 1,2-dioxygenase ferredoxin component: dqs_2671; naphthalene 1,2-dioxygenase ferredoxin reductase component: dqs_2674.
(R)-Lipoate <=> Lipoyl-AMP. ATP + (R)-Lipoate <=> Diphosphate + Lipoyl-AMP (R07770, EC 6.3.1.20). Catalysed by lipoate---protein ligase: dqs_4015.
2-Fluorobenzoate <=> 2-Fluorocyclohexadiene-cis,cis-1,2-diol-1-carboxylate. 2-Fluorobenzoate + NADH + H+ + Oxygen <=> 2-Fluorocyclohexadiene-cis,cis-1,2-diol-1-carboxylate + NAD+ (R08100, EC 1.14.12.10). Catalysed by benzoate/toluate 1,2-dioxygenase reductase component: dqs_2115.
3-Fluorobenzoate <=> 5-Fluorocyclohexadiene-cis,cis-1,2-diol-1-carboxylate. 3-Fluorobenzoate + NADH + H+ + Oxygen <=> 5-Fluorocyclohexadiene-cis,cis-1,2-diol-1-carboxylate + NAD+ (R08109, EC 1.14.12.10). Catalysed by benzoate/toluate 1,2-dioxygenase reductase component: dqs_2115.
4-Fluoromuconolactone <=> 2-Maleylacetate. 4-Fluoromuconolactone + H2O <=> 2-Maleylacetate + Hydrofluoric acid (R08121, EC 3.1.1.45). Catalysed by carboxymethylenebutenolidase: dqs_2470, dqs_2793.
4-Fluorobenzoate <=> 4-Fluorocyclohexadiene-cis,cis-1,2-diol-1-carboxylate. 4-Fluorobenzoate + NADH + H+ + Oxygen <=> 4-Fluorocyclohexadiene-cis,cis-1,2-diol-1-carboxylate + NAD+ (R08110, EC 1.14.12.10). Catalysed by benzoate/toluate 1,2-dioxygenase reductase component: dqs_2115.
Biotin sulfoxide <=> Biotin. Biotin sulfoxide + NADPH + H+ <=> Biotin + NADP+ + H2O (R10127, EC 1.-.-.-). Catalysed by biotin/methionine sulfoxide reductase: dqs_2526.
Propane <=> Propan-2-ol. Propane + NADH + H+ + Oxygen <=> Propan-2-ol + NAD+ + H2O (R10702, EC 1.14.13.227). Catalysed by propane 2-monooxygenase large subunit: dqs_1334; propane 2-monooxygenase small subunit: dqs_1336; propane monooxygenase reductase component: dqs_1335; propane monooxygenase coupling protein: dqs_1337.
(S)-2-Aminobutanoate <=> 2-Oxobutanoate. (S)-2-Aminobutanoate + 2-Oxoglutarate <=> 2-Oxobutanoate + L-Glutamate (R10991, EC 2.6.1.42). Catalysed by branched-chain amino acid aminotransferase: dqs_0142, dqs_2910.
(S)-2-Aminobutanoate <=> gamma-L-Glutamyl-L-2-aminobutyrate. ATP + L-Glutamate + (S)-2-Aminobutanoate <=> ADP + Orthophosphate + gamma-L-Glutamyl-L-2-aminobutyrate (R10993, EC 6.3.2.2). Catalysed by glutamate---cysteine ligase: dqs_3907.
gamma-L-Glutamyl-L-2-aminobutyrate <=> Ophthalmate. ATP + gamma-L-Glutamyl-L-2-aminobutyrate + Glycine <=> ADP + Orthophosphate + Ophthalmate (R10994, EC 6.3.2.3). Catalysed by glutathione synthase: dqs_3906.
(R)-Lipoate <=> Enzyme N6-(lipoyl)lysine. ATP + (R)-Lipoate + [Lipoyl-carrier protein]-L-lysine <=> Protein N6-(lipoyl)lysine + AMP + Diphosphate (R11143, EC 6.3.1.20). Catalysed by lipoate---protein ligase: dqs_4015.
H. pylori KDO2-lipid IVA <=> Stearoyl-KDO2-lipid IVA. Octadecanoyl-[acyl-carrier protein] + H. pylori KDO2-lipid IVA <=> Stearoyl-KDO2-lipid IVA + Acyl-carrier protein (R12193, EC 2.3.1.-). Catalysed by Kdo2-lipid IVA lauroyltransferase/acyltransferase: dqs_0659, dqs_0660.
Acyl-[acyl-carrier protein] <=> Acyl phosphate. Acyl-[acyl-carrier protein] + Orthophosphate <=> Acyl phosphate + Acyl-carrier protein (R12240, EC 2.3.1.274). Catalysed by phosphate acyltransferase: dqs_1747.
(R)-Lipoate <=> Lipoylprotein. ATP + (R)-Lipoate + Glycine cleavage system H <=> Lipoylprotein + AMP + Diphosphate (R12433, EC 6.3.1.20). Catalysed by lipoate---protein ligase: dqs_4015.
Dihydrolipoate <=> Dihydrolipoyl-AMP. ATP + Dihydrolipoate <=> Dihydrolipoyl-AMP + Diphosphate (R12434). Catalysed by lipoate---protein ligase: dqs_4015.
Pre-alcaligin <=> Alcaligin. Pre-alcaligin + ATP <=> Alcaligin + Diphosphate + AMP (R13592, EC 6.3.2.-). Catalysed by alcaligin synthetase: dqs_2664.
Acyl-[acyl-carrier protein] + Malonyl-[acyl-carrier protein] <=> 3-Oxoacyl-[acyl-carrier protein] + CO2 + Acyl-carrier protein (R02768, EC 2.3.1.179, 2.3.1.41). Catalysed by 3-oxoacyl-[acyl-carrier-protein] synthase I: dqs_0297, dqs_4022, dqs_4055; 3-oxoacyl-[acyl-carrier-protein] synthase II: dqs_1752.

## Other genes on the map
dqs_1462: cbb3-type cytochrome c oxidase subunit I [K00404; EC 7.1.1.9]
dqs_1463: cbb3-type cytochrome c oxidase subunit II [K00405]
dqs_1465: cytochrome c oxidase, cbb3-type subunit III [K00406]
dqs_1464: Cbb3-type cytochrome oxidase subunit [K00407]
dqs_1034: ubiquinol-cytochrome c reductase iron-sulfur protein [K00411; EC 7.1.1.8]
dqs_1350: ubiquinol-cytochrome C reductase iron-sulfur protein [K00411; EC 7.1.1.8]
dqs_1035: ubiquinol-cytochrome c reductase cytochrome b protein [K00412]
dqs_1036: putative ubiquinol-cytochrome c reductase cytochrome c1 protein [K00413]
dqs_3251: fatty acid desaturase [K00507; EC 1.14.19.1]
dqs_0162: F0F1 ATP synthase subunit A [K02108]
dqs_0164: F0F1 ATP synthase subunit B [K02109]
dqs_0163: F0F1 ATP synthase subunit C [K02110]
dqs_0166: F0F1 ATP synthase subunit alpha [K02111; EC 7.1.2.2, 7.2.2.1]
dqs_0168: F0F1 ATP synthase subunit beta [K02112; EC 7.1.2.2, 7.2.2.1]
dqs_0165: putative ATP synthase delta chain [K02113]
dqs_0169: F0F1 ATP synthase subunit epsilon [K02114]
dqs_0167: F0F1 ATP synthase subunit gamma [K02115]
dqs_3439: cytochrome C oxidase assembly protein [K02258]
dqs_3441: cytochrome c oxidase subunit I [K02274; EC 7.1.1.9]
dqs_1906: quniol oxidase subunit II [K02275; EC 7.1.1.9]
dqs_3442: cytochrome c oxidase subunit II [K02275; EC 7.1.1.9]
dqs_3437: cytochrome-c oxidase [K02276; EC 7.1.1.9]
dqs_1993: plant type ferredoxin like protein [K02639]
dqs_2589: ferredoxin-like protein [K02639]
dqs_2451: lipopolysaccharide heptosyltransferase I [K02841; EC 2.4.99.23]
dqs_3709: lipopolysaccharide heptosyltransferase I [K02841; EC 2.4.99.23]
dqs_3708: ADP-heptose--LPS heptosyltransferase II [K02843; EC 2.4.99.24]
dqs_3710: glucosyltransferase I [K02844; EC 2.4.1.-]
dqs_2448: hypothetical protein [K02847; EC 2.4.99.26]
dqs_3711: lipopolysaccharide core biosynthesis protein [K02848; EC 2.7.1.235]
dqs_0949: peptidoglycan glycosyltransferase [K03587; EC 3.4.16.4]
dqs_0775: monofunctional biosynthetic peptidoglycan transglycosylase [K03814; EC 2.4.99.28]
dqs_1916: NADH dehydrogenase [K03885; EC 1.6.5.9]
dqs_1984: NADH dehydrogenase [K03885; EC 1.6.5.9]
dqs_3796: penicillin-binding protein 1A [K05366; EC 2.4.99.28, 3.4.16.4]
dqs_0186: penicillin-binding protein [K05515; EC 3.4.16.4]
dqs_0189: D-alanyl-D-alanine carboxypeptidase [K07258; EC 3.4.16.4]
dqs_3801: serine-type D-Ala-D-Ala carboxypeptidase [K07259; EC 3.4.16.4, 3.4.21.-]
dqs_0114: hypothetical protein [K08738]
dqs_3077: cytochrome c-552 precourser [K08738]
dqs_3104: hypothetical protein [K08738]
dqs_3643: cytochrome c-552 [K08738]
dqs_2507: dolichyl-phosphate-mannose-protein mannosyltransferase [K14340; EC 2.4.1.-]
dqs_1907: quinol oxidase subunit I [K15408; EC 7.1.1.9]
dqs_0384: hypothetical protein [K24843]

This pathway is Metabolic pathways - Azoarcus olearius DQS-4.
KEGG pathway aoa01100

## Modules complete in this genome
Valine/isoleucine biosynthesis, pyruvate => valine / 2-oxobutanoate => isoleucine (M00019)
Serine biosynthesis, glycerate-3P => serine (M00020)
Cysteine biosynthesis, serine => cysteine (M00021)
Shikimate pathway, phosphoenolpyruvate + erythrose-4P => chorismate (M00022)
Tryptophan biosynthesis, chorismate => tryptophan (M00023)
Phenylalanine biosynthesis, chorismate => phenylpyruvate => phenylalanine (M00024)
Tyrosine biosynthesis, chorismate => HPP => tyrosine (M00025)
Tetrahydrofolate biosynthesis, GTP => THF (M00126)
Histidine biosynthesis, PRPP => histidine (M00026)
Ornithine biosynthesis, glutamate => ornithine (M00028)
De novo purine biosynthesis, PRPP + glutamine => IMP (M00048)
Adenine ribonucleotide biosynthesis, IMP => ADP,ATP (M00049)
Guanine ribonucleotide biosynthesis, IMP => GDP,GTP (M00050)
Pyrimidine ribonucleotide biosynthesis, UMP => UDP/UTP,CDP/CTP (M00052)
Cytochrome c oxidase, cbb3-type (M00156)
beta-Oxidation, acyl-CoA synthesis (M00086)
CMP-KDO biosynthesis, ribulose-5P => CMP-KDO (M00063)
ADP-LDmanHep biosynthesis, sedoheptulose-7P => ADP-LDmanHep (M00064)
NADH:quinone oxidoreductase, prokaryotes (M00144)
Succinate dehydrogenase, prokaryotes (M00149)
Citrate cycle, first carbon oxidation, oxaloacetate => 2-oxoglutarate (M00010)
Citrate cycle, second carbon oxidation, 2-oxoglutarate => oxaloacetate (M00011)
Glyoxylate cycle (M00012)
Glycolysis, core module involving three-carbon compounds (M00002)
Gluconeogenesis, oxaloacetate => fructose-6P (M00003)
PRPP biosynthesis, ribose-5P => PRPP (M00005)
Glycolysis (Embden-Meyerhof pathway), glucose => pyruvate (M00001)
NAD biosynthesis, aspartate => quinolinate => NAD (M00115)
Ubiquinone biosynthesis, prokaryotes, chorismate (+ polyprenyl-PP) => ubiquinol (M00117)
Glutathione biosynthesis, glutamate => glutathione (M00118)
Pentose phosphate pathway, non-oxidative phase, fructose-6P => ribose-5P (M00007)
Citrate cycle (TCA cycle, Krebs cycle) (M00009)
Proline biosynthesis, glutamate => proline (M00015)
Lysine biosynthesis, succinyl-DAP pathway, aspartate => lysine (M00016)
Threonine biosynthesis, aspartate => homoserine => threonine (M00018)
Coenzyme A biosynthesis, pantothenate => CoA (M00120)
Heme biosynthesis, plants and bacteria, glutamate => heme (M00121)
Cobalamin biosynthesis, cobyrinate a,c-diamide => cobalamin (M00122)
Biotin biosynthesis, pimeloyl-ACP/CoA => biotin (M00123)
Cytochrome bc1 complex respiratory unit (M00151)
Cytochrome c oxidase, prokaryotes (M00155)
Benzene degradation, benzene => catechol (M00548)
UDP-Glc biosynthesis, Glc => UDP-Glc (M00549)
Glycine cleavage system (M00621)
Dissimilatory nitrate reduction, nitrate => ammonia (M00530)
Trehalose biosynthesis, D-glucose-1P => trehalose (M00565)
Isoleucine biosynthesis, threonine => 2-oxobutanoate => isoleucine (M00570)
Pimeloyl-ACP biosynthesis, BioC-BioH pathway, malonyl-ACP => pimeloyl-ACP (M00572)
Catechol meta-cleavage, catechol => acetyl-CoA / 4-methylcatechol => propanoyl-CoA (M00569)
F-type ATPase, prokaryotes and chloroplasts (M00157)
Phosphate acetyltransferase-acetate kinase pathway, acetyl-CoA => acetate (M00579)
Leucine biosynthesis, 2-oxoisovalerate => 2-oxoisocaproate (M00432)
Fatty acid biosynthesis, initiation (M00082)
Fatty acid biosynthesis, elongation (M00083)
CAM (Crassulacean acid metabolism), dark (M00168)
Pyruvate oxidation, pyruvate => acetyl-CoA (M00307)
beta-Oxidation (M00087)
Phosphatidylethanolamine (PE) biosynthesis, PA => PS => PE (M00093)
Salicylate degradation, salicylate => gentisate (M00638)
Nitrogen fixation, nitrogen => ammonia (M00175)
Arginine biosynthesis, ornithine => arginine (M00844)
dTDP-L-Rha biosynthesis, Glc-1P => dTDP-L-Rha (M00793)
Glycogen biosynthesis, glucose-1P => glycogen/starch (M00854)
Lipoic acid biosynthesis, plants and bacteria, octanoyl-ACP => dihydrolipoyl-E2/H (M00881)
Molybdenum cofactor biosynthesis, GTP => molybdenum cofactor (M00880)
Proline degradation, proline => glutamate (M00970)
Guanine ribonucleotide degradation, GMP => Urate (M00959)
UDP-GlcNAc biosynthesis, prokaryotes, Fru-6P => UDP-GlcNAc (M00909)
Adenine ribonucleotide degradation, AMP => Urate (M00958)
Ubiquinone biosynthesis, O2-independent, prokaryotes, chorismate (+ polyprenyl-PP) => ubiquinol (M00989)
UDP-MurNAc biosynthesis, Fru-6P => UDP-MurNAc (M00995)
GDP-L-Fuc biosynthesis, GDP-Man => GDP-L-Fuc (M01016)
PreQ1 biosynthesis, GTP => 7-Aminomethyl-7-deazaguanine (M00988)
UDP-GlcA/GalA biosynthesis, UDP-Glc => UDP-GlcA => UDP-GalA (M00999)
Sulfide oxidation, sulfide => sulfur (M00985)
GDP-Man biosynthesis, Fru-6P => GDP-Man (M01000)

## Related pathways
Glycolysis / Gluconeogenesis; Citrate cycle (TCA cycle); Pentose phosphate pathway; Pentose and glucuronate interconversions; Fructose and mannose metabolism; Galactose metabolism; Ascorbate and aldarate metabolism; Fatty acid biosynthesis; Fatty acid degradation; Ubiquinone and other terpenoid-quinone biosynthesis; Oxidative phosphorylation; Arginine biosynthesis; Purine metabolism; Pyrimidine metabolism; Alanine, aspartate and glutamate metabolism; Glycine, serine and threonine metabolism; Monobactam biosynthesis; Cysteine and methionine metabolism; Valine, leucine and isoleucine degradation; Valine, leucine and isoleucine biosynthesis; Lysine biosynthesis; Lysine degradation; Arginine and proline metabolism; Carbapenem biosynthesis; Histidine metabolism; Tyrosine metabolism; Phenylalanine metabolism; Chlorocyclohexane and chlorobenzene degradation; Benzoate degradation; Fluorobenzoate degradation; Tryptophan metabolism; Phenylalanine, tyrosine and tryptophan biosynthesis; Novobiocin biosynthesis; beta-Alanine metabolism; Taurine and hypotaurine metabolism; Phosphonate and phosphinate metabolism; Selenocompound metabolism; Cyanoamino acid metabolism; D-Amino acid metabolism; Glutathione metabolism; Starch and sucrose metabolism; Amino sugar and nucleotide sugar metabolism; Streptomycin biosynthesis; Polyketide sugar unit biosynthesis; Acarbose and validamycin biosynthesis; Lipopolysaccharide biosynthesis; O-Antigen nucleotide sugar biosynthesis; Exopolysaccharide biosynthesis; Peptidoglycan biosynthesis; Teichoic acid biosynthesis; Glycerolipid metabolism; Inositol phosphate metabolism; Glycerophospholipid metabolism; Ether lipid metabolism; alpha-Linolenic acid metabolism; Pyruvate metabolism; Dioxin degradation; Xylene degradation; Toluene degradation; Polycyclic aromatic hydrocarbon degradation; Chloroalkane and chloroalkene degradation; Naphthalene degradation; Aminobenzoate degradation; Glyoxylate and dicarboxylate metabolism; Nitrotoluene degradation; Propanoate metabolism; Ethylbenzene degradation; Styrene degradation; Butanoate metabolism; C5-Branched dibasic acid metabolism; One carbon pool by folate; Methane metabolism; Carbon fixation by Calvin cycle; Other carbon fixation pathways; Thiamine metabolism; Riboflavin metabolism; Vitamin B6 metabolism; Nicotinate and nicotinamide metabolism; Pantothenate and CoA biosynthesis; Biotin metabolism; Lipoic acid metabolism; Folate biosynthesis; Atrazine degradation; Porphyrin metabolism; Terpenoid backbone biosynthesis; Limonene degradation; Carotenoid biosynthesis; Pinene, camphor and geraniol degradation; Nitrogen metabolism; Sulfur metabolism; Caprolactam degradation; Biosynthesis of various antibiotics; Biosynthesis of various plant secondary metabolites; Biosynthesis of unsaturated fatty acids; Biosynthesis of vancomycin group antibiotics
